AGORA2 Streptococcus pneumoniae GA19923: Arginine and proline metabolism
Organism: Streptococcus pneumoniae GA19923
14 reactions and 9 genes.

1. 5-deoxyadenosine nuclosidase (5DOAN)
   5-Deoxyadenosine + Water -> 5-deoxyribose + Adenine  (cytosol)

2. Adenosylmethionine Decarboxylase (ADMDC), EC 4.1.1.50
   S-Adenosyl-L-methionine + proton -> S-Adenosylmethioninamine + Carbon dioxide  (cytosol)

3. Arginine deiminase (ARGDA), EC 3.5.3.6
   L-arginine + Water -> L-citrulline + Ammonium  (cytosol)

4. arginine decarboxylase (ARGDC), EC 4.1.1.19
   L-arginine + proton -> agmatinium(2+) + Carbon dioxide  (cytosol)
   Genes: CN68_RS09265

5. Agmantine deiminase (AGMD), EC 3.5.3.12
   agmatinium(2+) + Water -> N-Carbamoylputrescine + Ammonium  (cytosol)
   Genes: CN68_RS09235

6. Carbamate kinase (CBMKr), EC 2.7.2.2
   ATP + Carbon dioxide + Ammonium <-> ADP + Carbamoyl phosphate + 2 proton  (cytosol)
   Genes: CN68_RS13435

7. L-Erythro-4-Hydroxyglutamate:2-Oxoglutarate Aminotransferase (EHGLAT), EC 2.6.1.1
   2-Oxoglutarate + erythro-4-hydroxy-L-glutamate(1-) -> 4-hydroxy-2-oxoglutarate(2-) + L-glutamate  (cytosol)
   Genes: CN68_RS10195

8. 2-dehydro-3-deoxy-phosphogluconate aldolase (DDPGA), EC 4.1.2.14
   4-hydroxy-2-oxoglutarate(2-) <-> glyoxylate + Pyruvate  (cytosol)
   Genes: CN68_RS04995 and CN68_RS04995

9. glutamate 5-kinase (GLU5K), EC 2.7.2.11
   ATP + L-glutamate -> ADP + L-Glutamate 5-phosphate  (cytosol)
   Genes: 760801.3.1223.peg

10. Glutamate-5-semialdehyde dehydrogenase, reversible (G5SDr), EC 1.2.1.41
   L-Glutamate 5-phosphate + proton + Nicotinamide adenine dinucleotide phosphate - reduced <-> L-Glutamate 5-semialdehyde + Nicotinamide adenine dinucleotide phosphate + hydrogenphosphate  (cytosol)
   Genes: 760801.3.1222.peg

11. methylthioadenosine nucleosidase (MTAN), EC 3.2.2.16
   5-Methylthioadenosine + Water -> 5-Methylthio-D-ribose + Adenine  (cytosol)
   Genes: CN68_RS08925 and CN68_RS08925

12. ornithine transaminase (ORNTA), EC 2.6.1.13
   2-Oxoglutarate + Ornithine -> L-Glutamate 5-semialdehyde + L-glutamate  (cytosol)

13. L-ProlineNADP+ 5-oxidoreductase (P5CRyr), EC 1.5.1.2
   Nicotinamide adenine dinucleotide phosphate + L-proline <-> 1-Pyrroline-5-carboxylate + 2 proton + Nicotinamide adenine dinucleotide phosphate - reduced  (cytosol)
   Genes: CN68_RS09180

14. L-ProlineNAD+ 5-Oxidoreductase (PRO1x), EC 1.5.1.2, 1.5.99.8
   Nicotinamide adenine dinucleotide + L-proline -> 1-Pyrroline-5-carboxylate + 2 proton + Nicotinamide adenine dinucleotide - reduced  (cytosol)
   Genes: CN68_RS09180